A KEGG organism pathway
Organism: Pseudomonas sp. ML2-2023-3 (Prokaryotes > Bacteria > other Gammaproteobacteria > Pseudomonas)
Genes are placed on KEGG's reference pathway by orthology. The organism may not use every step.
Only part of this genome's gene assignments is listed here.

[Reaction sequence 1 (genes listed for only part of it)]
1. 5-Phospho-alpha-D-ribose 1-diphosphate + L-Glutamine => 5-Phosphoribosylamine. 5-Phosphoribosylamine + Diphosphate + L-Glutamate <=> L-Glutamine + 5-Phospho-alpha-D-ribose 1-diphosphate + H2O (R01072, EC 2.4.2.14). Catalysed by amidophosphoribosyltransferase: purF (V6P94_13310).
2. 5-Phosphoribosylamine => 5'-Phosphoribosylglycinamide. ATP + 5-Phosphoribosylamine + Glycine <=> ADP + Orthophosphate + 5'-Phosphoribosylglycinamide (R04144, EC 6.3.4.13). Catalysed by phosphoribosylamine---glycine ligase: purD (V6P94_00365).
3. 5'-Phosphoribosylglycinamide => 5'-Phosphoribosyl-N-formylglycinamide. 10-Formyltetrahydrofolate + 5'-Phosphoribosylglycinamide <=> Tetrahydrofolate + 5'-Phosphoribosyl-N-formylglycinamide (R04325, EC 2.1.2.2). Catalysed by phosphoribosylglycinamide formyltransferase 1: purN (V6P94_09155).
4. 5'-Phosphoribosyl-N-formylglycinamide => 2-(Formamido)-N1-(5'-phosphoribosyl)acetamidine. ATP + 5'-Phosphoribosyl-N-formylglycinamide + L-Glutamine + H2O <=> ADP + Orthophosphate + 2-(Formamido)-N1-(5'-phosphoribosyl)acetamidine + L-Glutamate (R04463, EC 6.3.5.3). Catalysed by phosphoribosylformylglycinamidine synthase: purL (V6P94_22590).
5. 2-(Formamido)-N1-(5'-phosphoribosyl)acetamidine => Aminoimidazole ribotide. ATP + 2-(Formamido)-N1-(5'-phosphoribosyl)acetamidine <=> ADP + Orthophosphate + Aminoimidazole ribotide (R04208, EC 6.3.3.1). Catalysed by phosphoribosylformylglycinamidine cyclo-ligase: purM (V6P94_09160).
6. Aminoimidazole ribotide => 5-Carboxyamino-1-(5-phospho-D-ribosyl)imidazole. Reaction R07404.
7. 5-Carboxyamino-1-(5-phospho-D-ribosyl)imidazole <=> 1-(5-Phospho-D-ribosyl)-5-amino-4-imidazolecarboxylate (R07405, EC 5.4.99.18). Catalysed by 5-(carboxyamino)imidazole ribonucleotide mutase: purE (V6P94_02780).
8. 1-(5-Phospho-D-ribosyl)-5-amino-4-imidazolecarboxylate <=> 1-(5'-Phosphoribosyl)-5-amino-4-(N-succinocarboxamide)-imidazole. ATP + 1-(5-Phospho-D-ribosyl)-5-amino-4-imidazolecarboxylate + L-Aspartate <=> ADP + Orthophosphate + 1-(5'-Phosphoribosyl)-5-amino-4-(N-succinocarboxamide)-imidazole (R04591, EC 6.3.2.6). Catalysed by phosphoribosylaminoimidazole-succinocarboxamide synthase: purC (V6P94_10510).
9. 1-(5'-Phosphoribosyl)-5-amino-4-(N-succinocarboxamide)-imidazole <=> 1-(5'-Phosphoribosyl)-5-amino-4-imidazolecarboxamide. 1-(5'-Phosphoribosyl)-5-amino-4-(N-succinocarboxamide)-imidazole <=> Fumarate + 1-(5'-Phosphoribosyl)-5-amino-4-imidazolecarboxamide (R04559, EC 4.3.2.2). Catalysed by adenylosuccinate lyase: purB (V6P94_11345).
10. 1-(5'-Phosphoribosyl)-5-amino-4-imidazolecarboxamide => 1-(5'-Phosphoribosyl)-5-formamido-4-imidazolecarboxamide. 10-Formyltetrahydrofolate + 1-(5'-Phosphoribosyl)-5-amino-4-imidazolecarboxamide <=> Tetrahydrofolate + 1-(5'-Phosphoribosyl)-5-formamido-4-imidazolecarboxamide (R04560, EC 2.1.2.3). Catalysed by phosphoribosylaminoimidazolecarboxamide formyltransferase / IMP cyclohydrolase: purH (V6P94_00360).
11. 1-(5'-Phosphoribosyl)-5-formamido-4-imidazolecarboxamide <=> IMP. IMP + H2O <=> 1-(5'-Phosphoribosyl)-5-formamido-4-imidazolecarboxamide (R01127, EC 3.5.4.10). Catalysed by phosphoribosylaminoimidazolecarboxamide formyltransferase / IMP cyclohydrolase: purH.

[Reaction sequence 2]
1. IMP => Xanthosine 5'-phosphate. IMP + NAD+ + H2O <=> Xanthosine 5'-phosphate + NADH + H+ (R01130, EC 1.1.1.205). Catalysed by IMP dehydrogenase: guaB (V6P94_07985).
2. Xanthosine 5'-phosphate => GMP. ATP + Xanthosine 5'-phosphate + Ammonia <=> AMP + Diphosphate + GMP (R01230, EC 6.3.5.2). Catalysed by GMP synthase (glutamine-hydrolysing): guaA (V6P94_07990). Alternatively: ATP + Xanthosine 5'-phosphate + L-Glutamine + H2O <=> AMP + Diphosphate + GMP + L-Glutamate (R01231, EC 6.3.5.2). Catalysed by GMP synthase (glutamine-hydrolysing): guaA.
3. GMP <=> GDP. ATP + GMP <=> ADP + GDP (R00332, EC 2.7.4.8). Catalysed by guanylate kinase: gmk (V6P94_03840).
4. GDP <=> GTP. ATP + GDP <=> ADP + GTP (R00330, EC 2.7.4.6). Catalysed by nucleoside-diphosphate kinase: ndk (V6P94_07905).

[Reaction sequence 3 (genes listed for only part of it)]
1. Xanthine => Urate. Reaction R02103 or R02107.
2. Urate => 5-Hydroxyisourate. Reaction R02106 or R09514.
3. 5-Hydroxyisourate => 5-Hydroxy-2-oxo-4-ureido-2,5-dihydro-1H-imidazole-5-carboxylate. 5-Hydroxyisourate + H2O <=> 5-Hydroxy-2-oxo-4-ureido-2,5-dihydro-1H-imidazole-5-carboxylate (R06601, EC 3.5.2.17). Catalysed by 5-hydroxyisourate hydrolase: uraH (V6P94_01995), uraH (V6P94_19335).
4. 5-Hydroxy-2-oxo-4-ureido-2,5-dihydro-1H-imidazole-5-carboxylate => (S)-Allantoin. 5-Hydroxy-2-oxo-4-ureido-2,5-dihydro-1H-imidazole-5-carboxylate <=> (S)-Allantoin + CO2 (R06604, EC 4.1.1.97). Catalysed by 2-oxo-4-hydroxy-4-carboxy-5-ureidoimidazoline decarboxylase: uraD (V6P94_19345).
5. (S)-Allantoin <=> Allantoate. (S)-Allantoin + H2O <=> Allantoate (R02425, EC 3.5.2.5). Catalysed by allantoinase: puuE (V6P94_19340).
6. Allantoate <=> Urea. Allantoate + H2O <=> (S)-Ureidoglycolate + Urea (R02422, EC 3.5.3.4). Catalysed by allantoicase: alc (V6P94_19350).

[Reaction sequence 4 (genes listed for only part of it)]
1. IMP => N6-(1,2-Dicarboxyethyl)-AMP. Reaction R01135.
2. N6-(1,2-Dicarboxyethyl)-AMP => AMP. N6-(1,2-Dicarboxyethyl)-AMP <=> Fumarate + AMP (R01083, EC 4.3.2.2). Catalysed by adenylosuccinate lyase: purB.
3. AMP <=> ADP. ATP + AMP <=> 2 ADP (R00127, EC 2.7.4.3). Catalysed by adenylate kinase: adk (V6P94_22340).
4. ADP <=> ATP. ATP + NDP <=> ADP + Nucleoside triphosphate (R00331, EC 2.7.4.6). Catalysed by nucleoside-diphosphate kinase: ndk.

[Reaction sequence 5 (genes listed for only part of it)]
1. AMP => IMP. Reaction R00181.
2. IMP => Inosine. IMP + H2O <=> Inosine + Orthophosphate (R01126, EC 3.1.3.5, 3.1.3.-). Catalysed by 5'/3'-nucleotidase: surE (V6P94_16005), surE (V6P94_22070); GMP/IMP 5'-nucleotidase: yrfG (V6P94_02150).
3. From the substrate of step 1: AMP => Adenosine. AMP + H2O <=> Adenosine + Orthophosphate (R00183, EC 3.1.3.5). Catalysed by 5'/3'-nucleotidase: surE.
4. Adenosine => Inosine. Adenosine + H2O <=> Inosine + Ammonia (R01560, EC 3.5.4.4). Catalysed by purine-nucleoside/S-methyl-5'-thioadenosine phosphorylase / adenosine deaminase: pgeF (V6P94_06985).
5. Inosine <=> Hypoxanthine. Inosine + Orthophosphate <=> Hypoxanthine + alpha-D-Ribose 1-phosphate (R01863, EC 2.4.2.1). Catalysed by purine-nucleoside/S-methyl-5'-thioadenosine phosphorylase / adenosine deaminase: pgeF.
6. Hypoxanthine => Xanthine. Reaction R01768 or R01769.
7. Xanthine => Urate. Reaction R02103 or R02107.

[Reaction sequence 6 (genes listed for only part of it)]
1. GMP => Guanosine. GMP + H2O <=> Guanosine + Orthophosphate (R01227, EC 3.1.3.5, 3.1.3.-). Catalysed by 5'/3'-nucleotidase: surE; GMP/IMP 5'-nucleotidase: yrfG.
2. Guanosine <=> Guanine. Guanosine + Orthophosphate <=> Guanine + alpha-D-Ribose 1-phosphate (R02147, EC 2.4.2.1). Catalysed by purine-nucleoside/S-methyl-5'-thioadenosine phosphorylase / adenosine deaminase: pgeF.
3. Guanine => Xanthine. Guanine + H2O <=> Xanthine + Ammonia (R01676, EC 3.5.4.3). Catalysed by guanine deaminase: guaD (V6P94_11730).
4. Xanthine => Urate. Reaction R02103 or R02107.

[Further reactions]
* 1-(5'-Phosphoribosyl)-5-amino-4-imidazolecarboxamide <=> 5-Amino-4-imidazolecarboxyamide. 1-(5'-Phosphoribosyl)-5-amino-4-imidazolecarboxamide + Diphosphate <=> 5-Amino-4-imidazolecarboxyamide + 5-Phospho-alpha-D-ribose 1-diphosphate (R04378, EC 2.4.2.7). Catalysed by adenine phosphoribosyltransferase: V6P94_12080.
* AMP => Adenine. AMP + H2O <=> Adenine + D-Ribose 5-phosphate (R00182, EC 3.2.2.4). Catalysed by AMP nucleosidase: amn (V6P94_06320); pyrimidine/purine-5'-nucleotide nucleosidase: ppnN (V6P94_12820).
* dAMP <=> dADP. ATP + dAMP <=> ADP + dADP (R01547, EC 2.7.4.3). Catalysed by adenylate kinase: adk.
* dADP <=> dATP. ATP + dADP <=> ADP + dATP (R01137, EC 2.7.4.6). Catalysed by nucleoside-diphosphate kinase: ndk.
* dAMP <=> Deoxyadenosine. dAMP + H2O <=> Deoxyadenosine + Orthophosphate (R02088, EC 3.1.3.5). Catalysed by 5'/3'-nucleotidase: surE.
* AMP <=> Adenine. AMP + Diphosphate <=> Adenine + 5-Phospho-alpha-D-ribose 1-diphosphate (R00190, EC 2.4.2.7). Catalysed by adenine phosphoribosyltransferase: V6P94_12080.
* Adenosine <=> Adenine. Adenosine + Orthophosphate <=> Adenine + alpha-D-Ribose 1-phosphate (R01561, EC 2.4.2.1). Catalysed by purine-nucleoside/S-methyl-5'-thioadenosine phosphorylase / adenosine deaminase: pgeF.
* Xanthosine 5'-phosphate => Xanthosine. Xanthosine 5'-phosphate + H2O <=> Xanthosine + Orthophosphate (R02719, EC 3.1.3.5). Catalysed by 5'/3'-nucleotidase: surE.
* Urea => HCO3- + Ammonia. Urea + 2 H2O <=> HCO3- + 2 Ammonia (R13420, EC 3.5.1.5). Catalysed by urease subunit gamma: ureA (V6P94_00505).
* ATP => AMP. ATP + H2O <=> AMP + Diphosphate (R00087, EC 3.6.1.9). Catalysed by nucleoside triphosphate diphosphatase: mazG (V6P94_09135).
* 3',5'-Cyclic AMP => AMP. 3',5'-Cyclic AMP + H2O <=> AMP (R00191, EC 3.1.4.53). Catalysed by 3',5'-cyclic-AMP phosphodiesterase: cpdA (V6P94_00910).
* dGDP <=> dGTP. ATP + dGDP <=> ADP + dGTP (R01857, EC 2.7.4.6). Catalysed by nucleoside-diphosphate kinase: ndk.
* dGTP => dGMP. dGTP + H2O <=> dGMP + Diphosphate (R01855, EC 3.6.1.-). Catalysed by XTP/dITP diphosphohydrolase: rdgB (V6P94_04440).
* dGMP <=> Deoxyguanosine. dGMP + H2O <=> Deoxyguanosine + Orthophosphate (R01968, EC 3.1.3.5). Catalysed by 5'/3'-nucleotidase: surE.
* dGMP <=> dGDP. ATP + dGMP <=> ADP + dGDP (R02090, EC 2.7.4.8). Catalysed by guanylate kinase: gmk.
* N6-Succino-2-amino-2'-deoxyadenylate => dZMP. N6-Succino-2-amino-2'-deoxyadenylate <=> dZMP + Fumarate (R12851, EC 4.3.2.2). Catalysed by adenylosuccinate lyase: purB.
* dZMP => dZDP. dZMP + ATP <=> dZDP + ADP (R12852, EC 2.7.4.8). Catalysed by guanylate kinase: gmk.
* dZDP => dZTP. dZDP + ATP <=> dZTP + ADP (R12853, EC 2.7.4.6). Catalysed by nucleoside-diphosphate kinase: ndk.
* GTP => GMP. GTP + H2O <=> GMP + Diphosphate (R00426, EC 3.6.1.9). Catalysed by nucleoside triphosphate diphosphatase: mazG.
* GTP => Guanosine 3'-diphosphate 5'-triphosphate. ATP + GTP <=> AMP + Guanosine 3'-diphosphate 5'-triphosphate (R00429, EC 2.7.6.5). Catalysed by GTP pyrophosphokinase: relA (V6P94_09130); GTP diphosphokinase / guanosine-3',5'-bis(diphosphate) 3'-diphosphatase: spoT (V6P94_03850).
* Guanosine 3'-diphosphate 5'-triphosphate <=> Guanosine 3',5'-bis(diphosphate). Guanosine 3'-diphosphate 5'-triphosphate + H2O <=> Guanosine 3',5'-bis(diphosphate) + Orthophosphate (R03409, EC 3.6.1.11, 3.6.1.40). Catalysed by exopolyphosphatase / guanosine-5'-triphosphate,3'-diphosphate pyrophosphatase: ppx (V6P94_02375).
* Guanosine 3',5'-bis(diphosphate) <=> GDP. Guanosine 3',5'-bis(diphosphate) + H2O <=> GDP + Diphosphate (R00336, EC 3.1.7.2). Catalysed by GTP diphosphokinase / guanosine-3',5'-bis(diphosphate) 3'-diphosphatase: spoT.
* IDP <=> ITP. ATP + IDP <=> ADP + ITP (R00722, EC 2.7.4.6). Catalysed by nucleoside-diphosphate kinase: ndk.
* ITP => IMP. ITP + H2O <=> IMP + Diphosphate (R00720, EC 3.6.1.66). Catalysed by XTP/dITP diphosphohydrolase: rdgB; nucleoside triphosphate diphosphatase: mazG.
* ADP-ribose => D-Ribose 5-phosphate. ADP-ribose + H2O <=> AMP + D-Ribose 5-phosphate (R01054, EC 3.6.1.-). Catalysed by ADP compounds hydrolase: nudE (V6P94_02145).
* alpha-D-Ribose 1-phosphate <=> D-Ribose 5-phosphate (R01057, EC 5.4.2.2). Catalysed by phosphoglucomutase: pgm (V6P94_16035).
* XTP => Xanthosine 5'-phosphate. XTP + H2O <=> Xanthosine 5'-phosphate + Diphosphate (R02720, EC 3.6.1.66). Catalysed by XTP/dITP diphosphohydrolase: rdgB.
* dIDP <=> dITP. ATP + dIDP <=> ADP + dITP (R03530, EC 2.7.4.6). Catalysed by nucleoside-diphosphate kinase: ndk.
* dITP => 2'-Deoxyinosine 5'-phosphate. dITP + H2O <=> 2'-Deoxyinosine 5'-phosphate + Diphosphate (R03531, EC 3.6.1.66). Catalysed by XTP/dITP diphosphohydrolase: rdgB.
* 3'-AMP => Adenosine. 3'-AMP + H2O <=> Adenosine + Orthophosphate (R01562, EC 3.1.3.6). Catalysed by 5'/3'-nucleotidase: surE.
* Guanosine 3'-phosphate => Guanosine. Guanosine 3'-phosphate + H2O <=> Guanosine + Orthophosphate (R02148, EC 3.1.3.6). Catalysed by 5'/3'-nucleotidase: surE.
* Sulfate => Adenylyl sulfate. ATP + Sulfate <=> Diphosphate + Adenylyl sulfate (R00529, EC 2.7.7.4). Catalysed by bifunctional enzyme CysN/CysC: cysN (V6P94_23045); sulfate adenylyltransferase subunit 2: cysD (V6P94_23050).
* Adenylyl sulfate => 3'-Phosphoadenylyl sulfate. ATP + Adenylyl sulfate <=> ADP + 3'-Phosphoadenylyl sulfate (R00509, EC 2.7.1.25). Catalysed by bifunctional enzyme CysN/CysC: cysN.

Name of this pathway: Purine metabolism - Pseudomonas sp. ML2-2023-3
KEGG pathway psml00230
Class: Metabolism > Nucleotide metabolism

[Modules complete in this genome]
* De novo purine biosynthesis, PRPP + glutamine => IMP (M00048)
* Adenine ribonucleotide biosynthesis, IMP => ADP,ATP (M00049)
* Guanine ribonucleotide biosynthesis, IMP => GDP,GTP (M00050)
* Purine degradation, xanthine => urea (M00546)
